A KEGG organism pathway
Organism: Hydrogenovibrio crunogenus (Prokaryotes > Bacteria > other Gammaproteobacteria > Hydrogenovibrio)
Derived from the reference map by orthology, which does not show that the pathway is active here.
Only part of this genome's gene assignments is listed here.

Reaction sequence 1:
(1) Acetyl-[acyl-carrier protein] + Malonyl-[acyl-carrier protein] => Acetoacetyl-[acp]. Acetyl-[acyl-carrier protein] + Malonyl-[acyl-carrier protein] <=> Acetoacetyl-[acp] + CO2 + Acyl-carrier protein (R04355, EC 2.3.1.179, 2.3.1.41). Catalysed by 3-oxoacyl-[acyl-carrier-protein] synthase I: Tcr_1945; 3-oxoacyl-[acyl-carrier-protein] synthase II: Tcr_0714.
(2) Acetoacetyl-[acp] => (3R)-3-Hydroxybutanoyl-[acyl-carrier protein]. (3R)-3-Hydroxybutanoyl-[acyl-carrier protein] + NADP+ <=> Acetoacetyl-[acp] + NADPH + H+ (R04533, EC 1.1.1.100). Catalysed by 3-oxoacyl-[acyl-carrier protein] reductase: Tcr_0712.
(3) (3R)-3-Hydroxybutanoyl-[acyl-carrier protein] => But-2-enoyl-[acyl-carrier protein]. (3R)-3-Hydroxybutanoyl-[acyl-carrier protein] <=> But-2-enoyl-[acyl-carrier protein] + H2O (R04428, EC 4.2.1.59). Catalysed by 3-hydroxyacyl-[acyl-carrier protein] dehydratase / trans-2-decenoyl-[acyl-carrier protein] isomerase: Tcr_1946; 3-hydroxyacyl-[acyl-carrier-protein] dehydratase: Tcr_1275.
(4) But-2-enoyl-[acyl-carrier protein] => Butyryl-[acp]. Butyryl-[acp] + NAD+ <=> But-2-enoyl-[acyl-carrier protein] + NADH + H+ (R04429, EC 1.3.1.9). Catalysed by enoyl-[acyl-carrier protein] reductase I: Tcr_1181. Alternatively: Butyryl-[acp] + NADP+ <=> But-2-enoyl-[acyl-carrier protein] + NADPH + H+ (R04430, EC 1.3.1.10). Catalysed by enoyl-[acyl-carrier protein] reductase I: Tcr_1181.
(5) Butyryl-[acp] + Malonyl-[acyl-carrier protein] => 3-Oxohexanoyl-[acp]. Butyryl-[acp] + Malonyl-[acyl-carrier protein] <=> 3-Oxohexanoyl-[acp] + CO2 + Acyl-carrier protein (R04952, EC 2.3.1.179, 2.3.1.41). Catalysed by 3-oxoacyl-[acyl-carrier-protein] synthase I: Tcr_1945; 3-oxoacyl-[acyl-carrier-protein] synthase II: Tcr_0714.
(6) 3-Oxohexanoyl-[acp] => (3R)-3-Hydroxyhexanoyl-[acyl-carrier protein]. (3R)-3-Hydroxyhexanoyl-[acyl-carrier protein] + NADP+ <=> 3-Oxohexanoyl-[acp] + NADPH + H+ (R04953, EC 1.1.1.100). Catalysed by 3-oxoacyl-[acyl-carrier protein] reductase: Tcr_0712.
(7) (3R)-3-Hydroxyhexanoyl-[acyl-carrier protein] => trans-Hex-2-enoyl-[acp]. (3R)-3-Hydroxyhexanoyl-[acyl-carrier protein] <=> trans-Hex-2-enoyl-[acp] + H2O (R04954, EC 4.2.1.59). Catalysed by 3-hydroxyacyl-[acyl-carrier protein] dehydratase / trans-2-decenoyl-[acyl-carrier protein] isomerase: Tcr_1946; 3-hydroxyacyl-[acyl-carrier-protein] dehydratase: Tcr_1275.
(8) trans-Hex-2-enoyl-[acp] => Hexanoyl-[acp]. Hexanoyl-[acp] + NAD+ <=> trans-Hex-2-enoyl-[acp] + NADH + H+ (R04955, EC 1.3.1.9). Catalysed by enoyl-[acyl-carrier protein] reductase I: Tcr_1181. Alternatively: Hexanoyl-[acp] + NADP+ <=> trans-Hex-2-enoyl-[acp] + NADPH + H+ (R04956, EC 1.3.1.10). Catalysed by enoyl-[acyl-carrier protein] reductase I: Tcr_1181.
(9) Hexanoyl-[acp] + Malonyl-[acyl-carrier protein] => 3-Oxooctanoyl-[acp]. Hexanoyl-[acp] + Malonyl-[acyl-carrier protein] <=> 3-Oxooctanoyl-[acp] + CO2 + Acyl-carrier protein (R04957, EC 2.3.1.179, 2.3.1.41). Catalysed by 3-oxoacyl-[acyl-carrier-protein] synthase I: Tcr_1945; 3-oxoacyl-[acyl-carrier-protein] synthase II: Tcr_0714.
(10) 3-Oxooctanoyl-[acp] => (3R)-3-Hydroxyoctanoyl-[acyl-carrier protein]. (3R)-3-Hydroxyoctanoyl-[acyl-carrier protein] + NADP+ <=> 3-Oxooctanoyl-[acp] + NADPH + H+ (R04536, EC 1.1.1.100). Catalysed by 3-oxoacyl-[acyl-carrier protein] reductase: Tcr_0712.
(11) (3R)-3-Hydroxyoctanoyl-[acyl-carrier protein] => trans-Oct-2-enoyl-[acp]. (3R)-3-Hydroxyoctanoyl-[acyl-carrier protein] <=> trans-Oct-2-enoyl-[acp] + H2O (R04537, EC 4.2.1.59). Catalysed by 3-hydroxyacyl-[acyl-carrier protein] dehydratase / trans-2-decenoyl-[acyl-carrier protein] isomerase: Tcr_1946; 3-hydroxyacyl-[acyl-carrier-protein] dehydratase: Tcr_1275.
(12) trans-Oct-2-enoyl-[acp] => Octanoyl-[acp]. Octanoyl-[acp] + NAD+ <=> trans-Oct-2-enoyl-[acp] + NADH + H+ (R04958, EC 1.3.1.9). Catalysed by enoyl-[acyl-carrier protein] reductase I: Tcr_1181. Alternatively: Octanoyl-[acp] + NADP+ <=> trans-Oct-2-enoyl-[acp] + NADPH + H+ (R04959, EC 1.3.1.10). Catalysed by enoyl-[acyl-carrier protein] reductase I: Tcr_1181.
(13) Octanoyl-[acp] + Malonyl-[acyl-carrier protein] => 3-Oxodecanoyl-[acp]. Octanoyl-[acp] + Malonyl-[acyl-carrier protein] <=> 3-Oxodecanoyl-[acp] + CO2 + Acyl-carrier protein (R04960, EC 2.3.1.179, 2.3.1.41). Catalysed by 3-oxoacyl-[acyl-carrier-protein] synthase I: Tcr_1945; 3-oxoacyl-[acyl-carrier-protein] synthase II: Tcr_0714.
(14) 3-Oxodecanoyl-[acp] => (3R)-3-Hydroxydecanoyl-[acyl-carrier protein]. (3R)-3-Hydroxydecanoyl-[acyl-carrier protein] + NADP+ <=> 3-Oxodecanoyl-[acp] + NADPH (R04534, EC 1.1.1.100). Catalysed by 3-oxoacyl-[acyl-carrier protein] reductase: Tcr_0712.
(15) (3R)-3-Hydroxydecanoyl-[acyl-carrier protein] => trans-Dec-2-enoyl-[acp]. (3R)-3-Hydroxydecanoyl-[acyl-carrier protein] <=> trans-Dec-2-enoyl-[acp] + H2O (R04535, EC 4.2.1.59). Catalysed by 3-hydroxyacyl-[acyl-carrier protein] dehydratase / trans-2-decenoyl-[acyl-carrier protein] isomerase: Tcr_1946; 3-hydroxyacyl-[acyl-carrier-protein] dehydratase: Tcr_1275.
(16) trans-Dec-2-enoyl-[acp] => Decanoyl-[acp]. Decanoyl-[acp] + NAD+ <=> trans-Dec-2-enoyl-[acp] + NADH + H+ (R04961, EC 1.3.1.9). Catalysed by enoyl-[acyl-carrier protein] reductase I: Tcr_1181. Alternatively: Decanoyl-[acp] + NADP+ <=> trans-Dec-2-enoyl-[acp] + NADPH + H+ (R04962, EC 1.3.1.10). Catalysed by enoyl-[acyl-carrier protein] reductase I: Tcr_1181.
(17) Decanoyl-[acp] + Malonyl-[acyl-carrier protein] => 3-Oxododecanoyl-[acp]. Decanoyl-[acp] + Malonyl-[acyl-carrier protein] <=> 3-Oxododecanoyl-[acp] + CO2 + Acyl-carrier protein (R04963, EC 2.3.1.179, 2.3.1.41). Catalysed by 3-oxoacyl-[acyl-carrier-protein] synthase I: Tcr_1945; 3-oxoacyl-[acyl-carrier-protein] synthase II: Tcr_0714.
(18) 3-Oxododecanoyl-[acp] => (3R)-3-Hydroxydodecanoyl-[acyl-carrier protein]. (3R)-3-Hydroxydodecanoyl-[acyl-carrier protein] + NADP+ <=> 3-Oxododecanoyl-[acp] + NADPH + H+ (R04964, EC 1.1.1.100). Catalysed by 3-oxoacyl-[acyl-carrier protein] reductase: Tcr_0712.
(19) (3R)-3-Hydroxydodecanoyl-[acyl-carrier protein] => trans-Dodec-2-enoyl-[acp]. (3R)-3-Hydroxydodecanoyl-[acyl-carrier protein] <=> trans-Dodec-2-enoyl-[acp] + H2O (R04965, EC 4.2.1.59). Catalysed by 3-hydroxyacyl-[acyl-carrier protein] dehydratase / trans-2-decenoyl-[acyl-carrier protein] isomerase: Tcr_1946; 3-hydroxyacyl-[acyl-carrier-protein] dehydratase: Tcr_1275.
(20) trans-Dodec-2-enoyl-[acp] => Dodecanoyl-[acyl-carrier protein]. Dodecanoyl-[acyl-carrier protein] + NAD+ <=> trans-Dodec-2-enoyl-[acp] + NADH + H+ (R04724, EC 1.3.1.9). Catalysed by enoyl-[acyl-carrier protein] reductase I: Tcr_1181. Alternatively: Dodecanoyl-[acyl-carrier protein] + NADP+ <=> trans-Dodec-2-enoyl-[acp] + NADPH + H+ (R04725, EC 1.3.1.10). Catalysed by enoyl-[acyl-carrier protein] reductase I: Tcr_1181.
(21) Dodecanoyl-[acyl-carrier protein] + Malonyl-[acyl-carrier protein] => 3-Oxotetradecanoyl-[acp]. Dodecanoyl-[acyl-carrier protein] + Malonyl-[acyl-carrier protein] <=> 3-Oxotetradecanoyl-[acp] + CO2 + Acyl-carrier protein (R04726, EC 2.3.1.179, 2.3.1.41). Catalysed by 3-oxoacyl-[acyl-carrier-protein] synthase I: Tcr_1945; 3-oxoacyl-[acyl-carrier-protein] synthase II: Tcr_0714.
(22) 3-Oxotetradecanoyl-[acp] => (3R)-3-Hydroxytetradecanoyl-[acyl-carrier protein]. (3R)-3-Hydroxytetradecanoyl-[acyl-carrier protein] + NADP+ <=> 3-Oxotetradecanoyl-[acp] + NADPH + H+ (R04566, EC 1.1.1.100). Catalysed by 3-oxoacyl-[acyl-carrier protein] reductase: Tcr_0712.
(23) (3R)-3-Hydroxytetradecanoyl-[acyl-carrier protein] => trans-Tetradec-2-enoyl-[acp]. (3R)-3-Hydroxytetradecanoyl-[acyl-carrier protein] <=> trans-Tetradec-2-enoyl-[acp] + H2O (R04568, EC 4.2.1.59). Catalysed by 3-hydroxyacyl-[acyl-carrier protein] dehydratase / trans-2-decenoyl-[acyl-carrier protein] isomerase: Tcr_1946; 3-hydroxyacyl-[acyl-carrier-protein] dehydratase: Tcr_1275.
(24) trans-Tetradec-2-enoyl-[acp] => Tetradecanoyl-[acp]. Tetradecanoyl-[acp] + NAD+ <=> trans-Tetradec-2-enoyl-[acp] + NADH + H+ (R04966, EC 1.3.1.9). Catalysed by enoyl-[acyl-carrier protein] reductase I: Tcr_1181. Alternatively: Tetradecanoyl-[acp] + NADP+ <=> trans-Tetradec-2-enoyl-[acp] + NADPH + H+ (R04967, EC 1.3.1.10). Catalysed by enoyl-[acyl-carrier protein] reductase I: Tcr_1181.
(25) Tetradecanoyl-[acp] + Malonyl-[acyl-carrier protein] => 3-Oxohexadecanoyl-[acp]. Tetradecanoyl-[acp] + Malonyl-[acyl-carrier protein] <=> 3-Oxohexadecanoyl-[acp] + CO2 + Acyl-carrier protein (R04968, EC 2.3.1.179, 2.3.1.41). Catalysed by 3-oxoacyl-[acyl-carrier-protein] synthase I: Tcr_1945; 3-oxoacyl-[acyl-carrier-protein] synthase II: Tcr_0714.
(26) 3-Oxohexadecanoyl-[acp] => (3R)-3-Hydroxypalmitoyl-[acyl-carrier protein]. (3R)-3-Hydroxypalmitoyl-[acyl-carrier protein] + NADP+ <=> 3-Oxohexadecanoyl-[acp] + NADPH + H+ (R04543, EC 1.1.1.100). Catalysed by 3-oxoacyl-[acyl-carrier protein] reductase: Tcr_0712.
(27) (3R)-3-Hydroxypalmitoyl-[acyl-carrier protein] => trans-Hexadec-2-enoyl-[acp]. (3R)-3-Hydroxypalmitoyl-[acyl-carrier protein] <=> trans-Hexadec-2-enoyl-[acp] + H2O (R04544, EC 4.2.1.59). Catalysed by 3-hydroxyacyl-[acyl-carrier protein] dehydratase / trans-2-decenoyl-[acyl-carrier protein] isomerase: Tcr_1946; 3-hydroxyacyl-[acyl-carrier-protein] dehydratase: Tcr_1275.
(28) trans-Hexadec-2-enoyl-[acp] => Hexadecanoyl-[acp]. Hexadecanoyl-[acp] + NAD+ <=> trans-Hexadec-2-enoyl-[acp] + NADH + H+ (R04969, EC 1.3.1.9). Catalysed by enoyl-[acyl-carrier protein] reductase I: Tcr_1181. Alternatively: Hexadecanoyl-[acp] + NADP+ <=> trans-Hexadec-2-enoyl-[acp] + NADPH + H+ (R04970, EC 1.3.1.10). Catalysed by enoyl-[acyl-carrier protein] reductase I: Tcr_1181.

Reaction sequence 2 (genes listed for only part of it):
(1) Acetyl-CoA => Malonyl-CoA. ATP + Acetyl-CoA + HCO3- <=> ADP + Orthophosphate + Malonyl-CoA (R00742, EC 6.4.1.2). Catalysed by acetyl-CoA carboxylase, biotin carboxylase subunit: Tcr_0443; acetyl-CoA carboxylase carboxyl transferase subunit alpha: Tcr_1264; acetyl-CoA carboxylase carboxyl transferase subunit beta: Tcr_0805; acetyl-CoA carboxylase biotin carboxyl carrier protein: Tcr_0444.
(2) Malonyl-CoA => Malonyl-[acyl-carrier protein]. Malonyl-CoA + Acyl-carrier protein <=> CoA + Malonyl-[acyl-carrier protein] (R01626, EC 2.3.1.39). Catalysed by [acyl-carrier-protein] S-malonyltransferase: Tcr_0711.
(3) From the substrate of step 1: Acetyl-CoA => Acetyl-[acyl-carrier protein]. Reaction R01624.
(4) Acetyl-[acyl-carrier protein] + Malonyl-[acyl-carrier protein] => Acetoacetyl-[acp]. Reaction R04355 (Tcr_1945, Tcr_0714), as in step 1 of reaction sequence 1.
Alternative to steps 3-4: Acetyl-CoA + Malonyl-[acyl-carrier protein] => Acetoacetyl-[acp]. Acetyl-CoA + Malonyl-[acyl-carrier protein] <=> Acetoacetyl-[acp] + CoA + CO2 (R10707, EC 2.3.1.180). Catalysed by 3-oxoacyl-[acyl-carrier-protein] synthase III: Tcr_0710.

Further reactions:
Hexadecanoyl-[acp] => 3-Oxostearoyl-[acp]. Hexadecanoyl-[acp] + Malonyl-[acyl-carrier protein] <=> 3-Oxostearoyl-[acp] + Acyl-carrier protein + CO2 (R07762, EC 2.3.1.179, 2.3.1.41). Catalysed by 3-oxoacyl-[acyl-carrier-protein] synthase I: Tcr_1945; 3-oxoacyl-[acyl-carrier-protein] synthase II: Tcr_0714.
3-Oxostearoyl-[acp] => (3R)-3-Hydroxyoctadecanoyl-[acyl-carrier protein]. 3-Oxostearoyl-[acp] + NADPH + H+ <=> (3R)-3-Hydroxyoctadecanoyl-[acyl-carrier protein] + NADP+ (R07763, EC 1.1.1.100). Catalysed by 3-oxoacyl-[acyl-carrier protein] reductase: Tcr_0712.
(3R)-3-Hydroxyoctadecanoyl-[acyl-carrier protein] => (2E)-Octadecenoyl-[acp]. (3R)-3-Hydroxyoctadecanoyl-[acyl-carrier protein] <=> (2E)-Octadecenoyl-[acp] + H2O (R07764, EC 2.3.1.-, 4.2.1.-). Catalysed by 3-hydroxyacyl-[acyl-carrier-protein] dehydratase: Tcr_1275.
(2E)-Octadecenoyl-[acp] => Octadecanoyl-[acyl-carrier protein]. (2E)-Octadecenoyl-[acp] + NADH + H+ <=> Octadecanoyl-[acyl-carrier protein] + NAD+ (R07765, EC 1.3.1.9). Catalysed by enoyl-[acyl-carrier protein] reductase I: Tcr_1181.

This pathway is Fatty acid metabolism - Hydrogenovibrio crunogenus.
KEGG pathway tcx01212
Class: Pathway map

Modules complete in this genome:
Fatty acid biosynthesis, initiation (M00082)
Fatty acid biosynthesis, elongation (M00083)
